Beta oxidation of poly-unsaturated fatty acids (mitochondrial) in Homo sapiens
Subsystem of genericHuman2 (SysBioChalmers/LiverCellMetabolismSimulation), a genome-scale metabolic model of Homo sapiens. It holds 22 reactions and 10 genes.

reaction | equation | compartment | EC | gene rule | PMID
HMR_1174 | 3-oxo-10(R)-hydroxy-octadeca-(6E,8E,12Z)-trienoate + CoA -> 8(R)-hydroxy-hexadeca-(4E,6E,10Z)-trienoate + acetyl-CoA | mitochondrion | 2.3.1.16, 1.1.1.211 | HADHA or HADHB or ACAA2 | -
HMR_1175 | 8(R)-hydroxy-hexadeca-(4E,6E,10Z)-trienoate + O2 -> 8(R)-hydroxy-hexadeca-(2E,4E,6E,10Z)-tetraenoate + H2O2 | mitochondrion | 1.3.3.6 | ACOX3 or ACOX1 | -
HMR_1176 | 8(R)-hydroxy-hexadeca-(2E,4E,6E,10Z)-tetraenoate + H+ + NADPH -> 8(R)-hydroxy-hexadeca-(2E,6E,10Z)-trienoate + NADP+ | mitochondrion | 1.3.1.34 | DECR1 or DECR2 | -
HMR_1177 | 8(R)-hydroxy-hexadeca-(2E,6E,10Z)-trienoate + H2O -> 3(S),8(R)-dihydroxy-(6E,10Z)-hexadecadienoate | mitochondrion | 4.2.1.17 | HADHA or ECHS1 | -
HMR_1178 | 3(S),8(R)-dihydroxy-(6E,10Z)-hexadecadienoate + NAD+ -> 3-oxo-8(R)-hydroxy-hexadeca-(6E,10Z)-dienoate + H+ + NADH | mitochondrion | 1.1.1.35, 1.1.1.211 | HSD17B10 or HADHA or HADH | -
HMR_1179 | 3-oxo-8(R)-hydroxy-hexadeca-(6E,10Z)-dienoate + CoA -> 6(R)-hydroxy-tetradeca-(4E,8Z)-dienoate + acetyl-CoA | mitochondrion | 2.3.1.16, 1.1.1.211 | HADHA or HADHB or ACAA2 | -
HMR_1180 | 6(R)-hydroxy-tetradeca-(4E,8Z)-dienoate + O2 -> 6(R)-hydroxy-tetradeca-(2E,4E,8Z)-trienoate + H2O2 | mitochondrion | 1.3.3.6 | ACOX3 or ACOX1 | -
HMR_1181 | 6(R)-hydroxy-tetradeca-(2E,4E,8Z)-trienoate + H+ + NADPH <-> 6(R)-hydroxy-tetradeca-(2E,8Z)-dienoate + NADP+ | mitochondrion | 1.3.1.34 | DECR1 or DECR2 | -
HMR_1182 | 6(R)-hydroxy-tetradeca-(2E,8Z)-dienoate + H2O -> 3(S),6(R)-dihydroxy-tetradec-(8Z)-enoate | mitochondrion | 4.2.1.17 | HADHA or ECHS1 | -
HMR_1183 | 3(S),6(R)-dihydroxy-tetradec-(8Z)-enoate + NAD+ -> 3-oxo-6(R)-hydroxy-tetradec-8-cis-enoate + H+ + NADH | mitochondrion | 1.1.1.35, 1.1.1.211 | HSD17B10 or HADHA or HADH | -
HMR_1184 | 3-oxo-6(R)-hydroxy-tetradec-8-cis-enoate + CoA -> 4(R)-hydroxy-dodec-(6Z)-enoate + acetyl-CoA | mitochondrion | 2.3.1.16, 1.1.1.211 | HADHA or HADHB or ACAA2 | -
HMR_1221 | 3-oxo-8(S)-hydroxy-hexadeca-(6E,10Z)-dienoate + CoA <-> 6(S)-hydroxy-tetradeca-(4E,8Z)-dienoate + acetyl-CoA | mitochondrion | 2.3.1.16, 1.1.1.211 | HADHA or HADHB or ACAA2 | -
HMR_1223 | 6(S)-hydroxy-tetradeca-(4E,8Z)-dienoate + O2 -> 6(S)-hydroxy-tetradeca-(2E,4E,8Z)-trienoate + H2O2 | mitochondrion | 1.3.3.6 | ACOX3 or ACOX1 | -
HMR_1222 | 6(S)-hydroxy-tetradeca-(2E,4E,8Z)-trienoate + H+ + NADPH <-> 6(S)-hydroxy-tetradeca-(2E,8Z)-dienoate + NADP+ | mitochondrion | 1.3.1.34 | DECR1 or DECR2 | -
HMR_1224 | 6(S)-hydroxy-tetradeca-(2E,8Z)-dienoate + H2O -> 3(S),6(S)-dihydroxy-tetradec-(8Z)-enoate | mitochondrion | 4.2.1.17 | HADHA or ECHS1 | -
HMR_1225 | 3(S),6(S)-dihydroxy-tetradec-(8Z)-enoate + NAD+ -> 3-oxo-6(S)-hydroxy-tetradec-(8Z)-enoate + H+ + NADH | mitochondrion | 1.1.1.35, 1.1.1.211 | HSD17B10 or HADHA or HADH | -
HMR_1226 | 3-oxo-6(S)-hydroxy-tetradec-(8Z)-enoate + CoA -> 4(S)-hydroxy-dodec-(6Z)-enoate + acetyl-CoA | mitochondrion | 2.3.1.16, 1.1.1.211 | HADHA or HADHB or ACAA2 | -
HMR_1216 | 3-oxo-10(S)-hydroxy-octadeca-(6E,8E,12Z)-trienoate + CoA -> 8(S)-hydroxy-hexadeca-(4E,6E,10Z)-trienoate + acetyl-CoA | mitochondrion | 2.3.1.16, 1.1.1.211 | HADHA or HADHB or ACAA2 | -
HMR_1217 | 8(S)-hydroxy-hexadeca-(4E,6E,10Z)-trienoate + O2 -> 8(S)-hydroxy-hexadeca-(2E,4E,6E,10Z)-tetraenoate + H2O2 | mitochondrion | 1.3.3.6 | ACOX3 or ACOX1 | -
HMR_1218 | 8(S)-hydroxy-hexadeca-(2E,4E,6E,10Z)-tetraenoate + H+ + NADPH -> 8(S)-hydroxy-hexadeca-(2E,6E,10Z)-trienoate + NADP+ | mitochondrion | 1.3.1.34 | DECR1 or DECR2 | -
HMR_1219 | 3(S),8(S)-dihydroxy-(6E,10Z)-hexadecadienoate <-> 8(S)-hydroxy-hexadeca-(2E,6E,10Z)-trienoate + H2O | mitochondrion | 4.2.1.17 | HADHA or ECHS1 | -
HMR_1220 | 3(S),8(S)-dihydroxy-(6E,10Z)-hexadecadienoate + NAD+ <-> 3-oxo-8(S)-hydroxy-hexadeca-(6E,10Z)-dienoate + H+ + NADH | mitochondrion | 1.1.1.35, 1.1.1.211 | HSD17B10 or HADHA or HADH | -

Genes: HADHA, HADHB, ACAA2, ACOX3, ACOX1, DECR1, DECR2, ECHS1, HSD17B10, HADH